One subsystem of GCA_003086385 (mjrimon/Sulfolobus-panGEM), a genome-scale metabolic model of an organism or community that the file does not name: 5 reactions.
The model file names no subsystems; reactions are grouped by the subsystem or pathway that their identifiers have in BiGG, VMH, KEGG or MetaCyc, so a group may be only a fragment of its pathway.

1. (R)-2,3-Dihydroxy-3-methylpentanoate hydro-lyase, EC 4.2.1.9
   2,3-Dihydroxy-3-methylvalerate => H2O + 3MOP  (cytosol)

2. pyruvate:2-oxobutanoate acetaldehydetransferase (decarboxylating), EC 2.2.1.6, 4.1.3.18
   H+ + Pyruvate + 2-Oxobutyrate => CO2 + 2-Aceto-2-hydroxybutanoate  (cytosol)

3. pyruvate:pyruvate acetaldehydetransferase (decarboxylating), EC 2.2.1.6, 4.1.3.18
   H+ + 2 Pyruvate => CO2 + (2S)-2-hydroxy-2-methyl-3-oxobutanoate  (cytosol)

4. (R)-2,3-Dihydroxy-3-methylbutanoate hydro-lyase, EC 4.2.1.9
   (2R)-2,3-dihydroxy-3-methylbutanoate => H2O + 3-Methyl-2-oxobutanoate  (cytosol)

5. acetyl-CoA:3-methyl-2-oxobutanoate C-acetyltransferase (thioester-hydrolysing, carboxymethyl-forming), EC 2.3.3.13, 4.1.3.12
   H2O + Acetyl-CoA + 3-Methyl-2-oxobutanoate => H+ + CoA + 2-Isopropylmalate  (cytosol)
   KEGG R01213; MetaNetX MNXR100879

Subsystem: Valine, leucine and isoleucine biosynthesis